1075106.4 (emmamglass/ProbioticsAndWomensHealth): Selenocompound metabolism
Organism: Bifidobacterium animalis subsp. lactis BLC1
6 reactions and 16 genes.
The model file names no subsystems; reactions are grouped by the subsystem or pathway that their identifiers have in BiGG, VMH, KEGG or MetaCyc, so a group may be only a fragment of its pathway.
Gene identifiers with a prefix, such as nch:A0U93_07010, appear to be sequence matches in KEGG and can belong to other species.

1. ATP:selenate adenylyltransferase, EC 2.7.7.4
   Selenate + ATP <-> PPi + Adenylylselenate  (cytosol)
   Genes: nch:A0U93_07010 or rpc:RPC_4017 or pmob:HG718_01310 or aol:S58_11700 or rpe:RPE_1761 or gak:X907_0578

2. Hydrogen selenide:NADP+ oxidoreductase, EC 1.8.1.-, 1.8.1.9
   Selenite + 3 NADPH + 4 H+ <-> Selenide + 3 H2O + 3 NADP  (cytosol)
   Genes: hdl:HALDL1_09755 or tsm:ASU32_13775 or bla:BLA_1382 or blc:Balac_1623

3. methaneselenol:NADP+ oxidoreductase, EC 1.8.1.9
   Methylselenic acid + 2 NADPH + 3 H+ <-> Methaneselenol + 2 H2O + 2 NADP  (cytosol)
   Genes: hdl:HALDL1_09755 or tsm:ASU32_13775 or bla:BLA_1382 or blc:Balac_1623

4. O-phosphorylhomoserine phosphate-lyase (adding selenocysteine), EC 2.5.1.48
   O-Phosphorylhomoserine + Selenocysteine <-> Phosphate + Selenocystathionine  (cytosol)
   Genes: bla:BLA_1095

5. Selenocystathionine L-homocysteine-lyase (deaminating), EC 4.4.1.8
   Selenocystathionine + H2O <-> Selenohomocysteine + NH3 + Pyruvate  (cytosol)
   Genes: blc:Balac_0950 or bla:BLA_0975 or bni:BANAN_04710 or bla:BLA_0411

6. 5-methyltetrahydropteroyltri-L-glutamate:L-selenohomocysteine Se-methyltransferase, EC 2.1.1.13, 2.1.1.14
   5-Methyltetrahydropteroyltri-L-glutamate + Selenohomocysteine <-> Tetrahydropteroyltri-L-glutamate + Selenomethionine  (cytosol)
   Genes: blc:Balac_0884